Model Exported from COBRA Toolbox (emilpaulitz/PCM): MetaCyc:4-amino-2-methyl-5-diphosphomethylpyrimidine biosynthesis I
Organism: an organism or community that the file does not name
3 reactions and 1 gene.

- 5-Aminoimidazole ribonucleotide + S-Adenosylmethionine + 1.45132 prot_O82392 -> Formate + L-Methionine + H+, proton + CO + 4-Amino-2-methyl-5-(phosphooxymethyl)pyrimidine + 5'-Deoxyadenosine in the chloroplast. 5-amino-1-(5-phospho-D-ribosyl)imidazole formate-lyase (decarboxylating, 4-amino-2-methyl-5-phosphomethylpyrimidine-forming) (EC 4.1.99.17), encoded by At2g29630. Rhea 24840, 24841; KEGG R03472; MetaNetX MNXR108194.
- Formate + L-Methionine + H+, proton + CO + 4-Amino-2-methyl-5-(phosphooxymethyl)pyrimidine + 5'-Deoxyadenosine + 0.991049 prot_O82392 -> 5-Aminoimidazole ribonucleotide + S-Adenosylmethionine in the chloroplast. 5-amino-1-(5-phospho-D-ribosyl)imidazole formate-lyase (decarboxylating, 4-amino-2-methyl-5-phosphomethylpyrimidine-forming) (reversible) (EC 4.1.99.17), encoded by At2g29630. Rhea 24840, 24841; KEGG R03472; MetaNetX MNXR108194.
- Adenosine 5-triphosphate + 4-Amino-2-methyl-5-(phosphooxymethyl)pyrimidine + 0.447505 prot_standard -> Adenosine 5-diphosphate + 2 H+, proton + 4-Amino-5-hydroxymethyl-2-methylpyrimidine diphosphate in the chloroplast. ATP:4-amino-2-methyl-5-phosphomethylpyrimidine phosphotransferase (EC 2.7.4.7), no gene assigned. Rhea 19893, 19894; KEGG R04509; MetaNetX MNXR103045. Imported from aragem model, gpr from Uniprot